Ruminiclostridium_9 (cgj-tang/MAMBO_MCMC_run): genome-scale metabolic model of Acetivibrio thermocellus DSM 2360
File Ruminiclostridium_9.xml in the GitHub repository cgj-tang/MAMBO_MCMC_run.

The model has 1125 reactions, 1217 metabolites and 578 genes. Metabolites by compartment: cytosol_0 1137, extracellular_0 80.
The model file names no subsystems; reactions are grouped by the subsystem or pathway that their identifiers have in BiGG, VMH, KEGG or MetaCyc, so a group may be only a fragment of its pathway.

Subsystems (reactions, genes):
- Reactions with no subsystem: 332, 238
- Transport: 85, 44
- Exchange and demand reactions: 82, 0
- Purine metabolism: 47, 37
- Pyrimidine metabolism: 45, 40
- Fatty acid biosynthesis: 27, 15
- Porphyrin and chlorophyll metabolism: 22, 15
- Cysteine and methionine metabolism: 21, 22
- Arginine and proline metabolism: 21, 17
- Phenylalanine, tyrosine and tryptophan biosynthesis: 19, 22
- Amino sugar and nucleotide sugar metabolism: 17, 20
- Histidine metabolism: 15, 17
- Glycine, serine and threonine metabolism: 15, 20
- Glycolysis / Gluconeogenesis: 14, 22
- Terpenoid backbone biosynthesis: 13, 12
- Alanine, aspartate and glutamate metabolism: 13, 20
- Nicotinate and nicotinamide metabolism: 13, 16
- Folate biosynthesis: 12, 12
- Pantothenate and CoA biosynthesis: 11, 11
- One carbon pool by folate: 11, 9
- Propanoate metabolism: 10, 11
- Valine, leucine and isoleucine biosynthesis: 10, 6
- Lysine biosynthesis: 9, 7
- Riboflavin metabolism: 8, 6
- Pyruvate metabolism: 8, 12
- Naphthalene degradation: 8, 5
- Ubiquinone and other terpenoid-quinone biosynthesis: 8, 5
- Peptidoglycan biosynthesis: 7, 5
- Glycerophospholipid metabolism: 7, 5
- Fructose and mannose metabolism: 7, 8
- Pentose phosphate pathway: 7, 12
- Citrate cycle (TCA cycle): 6, 6
- Primary bile acid biosynthesis: 6, 6
- Vitamin B6 metabolism: 6, 4
- beta-Alanine metabolism: 6, 7
- Nitrogen metabolism: 6, 4
- Anthocyanin biosynthesis: 6, 1
- Pentose and glucuronate interconversions: 5, 8
- Starch and sucrose metabolism: 5, 7
- Fatty acid elongation: 5, 1
- Glyoxylate and dicarboxylate metabolism: 5, 6
- Valine, leucine and isoleucine degradation: 5, 2
- Lysine degradation: 4, 3
- Phenylpropanoid biosynthesis: 4, 1
- Atrazine degradation: 4, 2
- Retinol metabolism: 4, 4
- Carbon fixation in photosynthetic organisms: 4, 7
- D-Glutamine and D-glutamate metabolism: 4, 6
- Galactose metabolism: 4, 8
- Glutathione metabolism: 4, 6
- Sphingolipid metabolism: 3, 7
- Methane metabolism: 3, 3
- Phenylalanine metabolism: 3, 5
- Thiamine metabolism: 3, 4
- Taurine and hypotaurine metabolism: 3, 3
- Ascorbate and aldarate metabolism: 3, 3
- Geraniol degradation: 3, 1
- Drug metabolism - other enzymes: 3, 3
- Chloroalkane and chloroalkene degradation: 3, 4
- Drug metabolism - cytochrome P450: 3, 3
- Butanoate metabolism: 3, 7
- Tryptophan metabolism: 3, 2
- Biotin metabolism: 3, 3
- Streptomycin biosynthesis: 2, 3
- Limonene and pinene degradation: 2, 1
- Steroid biosynthesis: 2, 1
- Ether lipid metabolism: 2, 1
- superpathway of chorismate metabolism: 2, 1
- Polycyclic aromatic hydrocarbon degradation: 2, 1
- Fatty Acid Degradation: 2, 4
- adenosylcobalamin biosynthesis II (aerobic): 2, 1
- D-Alanine metabolism: 2, 1
- Glycosphingolipid biosynthesis - ganglio series: 2, 5
- Zeatin biosynthesis: 2, 1
- long-chain fatty acid activation: 2, 5
- Glycerolipid metabolism: 2, 4
- Flavone and flavonol biosynthesis: 1, 1
- superpathway of purines degradation in plants: 1, 1
- homospermidine biosynthesis: 1, 1
- (aminomethyl)phosphonate degradation: 1, 1
- Tropane, piperidine and pyridine alkaloid biosynthesis: 1, 1
- Phosphonate and phosphinate metabolism: 1, 1
- pyruvate fermentation to opines: 1, 1
- Carbon fixation pathways in prokaryotes: 1, 2
- poly(ribitol phosphate) wall teichoic acid biosynthesis I (B. subtilis): 1, 1
- fructan biosynthesis: 1, 1
- citrate lyase activation: 1, 2
- Clavulanic acid biosynthesis: 1, 3
- Aminobenzoate degradation: 1, 1
- succinoglycan biosynthesis: 1, 2
- Indole alkaloid biosynthesis: 1, 1
- superoxide radicals degradation: 1, 1
- rubber biosynthesis: 1, 1
- sophoraflavanone G biosynthesis: 1, 1
- Polyketide sugar unit biosynthesis: 1, 1
- superpathway of phospholipid biosynthesis II (plants): 1, 1
- ATP biosynthesis: 1, 5
- Penicillin and cephalosporin biosynthesis: 1, 1
- Caprolactam degradation: 1, 1
- Lipopolysaccharide biosynthesis: 1, 1
- aerobic respiration I (cytochrome c): 1, 1
- lactose degradation II: 1, 4
- Cyanoamino acid metabolism: 1, 1
- ophiobolin F biosynthesis: 1, 2
- Sulfur metabolism: 1, 1
- Metabolism of xenobiotics by cytochrome P450: 1, 3
- L-lysine biosynthesis V: 1, 1
- Sesquiterpenoid and triterpenoid biosynthesis: 1, 1
- Styrene degradation: 1, 1
- Tyrosine metabolism: 1, 3
- sedoheptulose bisphosphate bypass: 1, 1
- L-cysteine degradation III: 1, 1
- Monoterpenoid biosynthesis: 1, 1
- sorbitol biosynthesis II: 1, 1
- Benzoate degradation: 1, 1
- 2'-deoxymugineic acid phytosiderophore biosynthesis: 1, 1
- L-isoleucine degradation I: 1, 0
- enterobacterial common antigen biosynthesis: 1, 0
- L-leucine degradation I: 1, 0

Biomass reaction GramPositiveBiomass auto biomass: 41.2914 ATP + 0.00793966 NAD + 0.00793966 NADP + 0.00793966 CoA + 0.00793966 FAD + 0.00793966 Pyridoxal phosphate + 0.00793966 S-Adenosyl-L-methionine + 0.261005 L-Glutamate + 0.00793966 Heme + 0.00793966 Mn2+ + 0.409331 Glycine + 0.00793966 Zn2+ + 0.267561 L-Alanine + 0.0424026 GTP + 0.323695 L-Lysine + 0.148326 L-Aspartate + 0.00793966 GSH + 0.00793966 Sulfate + 0.193398 L-Arginine + 0.0261242 CTP + 0.261005 L-Glutamine + 0.216753 L-Serine + 0.00793966 TPP + 0.00793966 Cu2+ + 0.113498 L-Methionine + 0.0282247 UTP + 0.00793966 Ca2+ + 0.0544956 L-Tryptophan + 0.176189 L-Phenylalanine + 41.257 H+ + 0.11104 L-Tyrosine + 0.056954 L-Cysteine + 0.00793966 Tetrahydrofolate + 0.00793966 Cl- + 0.34746 L-Leucine + 0.0163677 dATP + 0.00793966 Putrescine + 0.0819482 L-Histidine + 0.161028 L-Proline + 0.148326 L-Asparagine + 0.00793966 Co2+ + 0.307716 L-Valine + 0.186842 L-Threonine + 0.00793966 Calomide + 0.00793966 10-Formyltetrahydrofolate + 0.00793966 K+ + 0.00793966 Riboflavin + 0.0105087 dGTP + 0.00793966 Mg + 0.00793966 Spermidine + 0.270429 L-Isoleucine + 0.00793966 5-Methyltetrahydrofolate + 0.0105087 dCTP + 0.0163677 TTP + 0.00793966 Siroheme + 0.00180606 Bactoprenyl diphosphate + 0.00793966 Fe2+ + 0.00793966 fe3 + 0.00180606 tcam + 0.00793966 ACP + 0.00793966 2-Demethylmenaquinone 8 + 0.00793966 Menaquinone 8 + 0.00858713 phosphatidylethanolamine dioctadecanoyl + 0.00858713 Phosphatidylglycerol dioctadecanoyl + 0.00793966 Ubiquinone-8 + 0.00180606 Peptidoglycan polymer (n subunits) + 0.00180606 glycerol teichoic acid (n=45), linked, unsubstituted + 0.00180606 glycerol teichoic acid (n=45), linked, D-ala substituted + 0.00180606 glycerol teichoic acid (n=45), linked, glucose substituted + 0.00858713 Diisoheptadecanoylphosphatidylethanolamine + 0.00858713 Dianteisoheptadecanoylphosphatidylethanolamine + 0.00858713 Diisoheptadecanoylphosphatidylglycerol + 0.00858713 Dianteisoheptadecanoylphosphatidylglycerol + 0.00180606 Stearoyllipoteichoic acid (n=24), linked, unsubstituted + 0.00180606 Isoheptadecanoyllipoteichoic acid (n=24), linked, unsubstituted + 0.00180606 Anteisoheptadecanoyllipoteichoic acid (n=24), linked, unsubstituted + 0.00180606 Stearoyllipoteichoic acid (n=24), linked, glucose substituted + 0.00180606 Isoheptadecanoyllipoteichoic acid (n=24), linked, glucose substituted + 0.00180606 Anteisoheptadecanoyllipoteichoic acid (n=24), linked, glucose substituted + 0.00180606 Stearoyllipoteichoic acid (n=24), linked, N-acetyl-D-glucosamine + 0.00180606 Isoheptadecanoyllipoteichoic acid (n=24), linked, N-acetyl-D-glucosamine + 0.00180606 Anteisoheptadecanoyllipoteichoic acid (n=24), linked, N-acetyl-D-glucosamine + 0.00180606 Stearoyllipoteichoic acid (n=24), linked, D-alanine substituted + 0.00180606 Isoheptadecanoyllipoteichoic acid (n=24), linked, D-alanine substituted + 0.00180606 Anteisoheptadecanoyllipoteichoic acid (n=24), linked, D-alanine substituted + 0.00858713 Stearoylcardiolipin (B. subtilis) + 0.00858713 Isoheptadecanoylcardiolipin (B. subtilis) + 0.00858713 Anteisoheptadecanoylcardiolipin (B. subtilis) + Protein biosynthesis + DNA replication + RNA transcription => 45.354 H2O + 41.257 ADP + 41.2491 Phosphate + 0.184899 PPi + 0.00793966 Dimethylbenzimidazole + 0.00793966 Cobinamide + Biomass + 0.00793966 apo-ACP + 0.00722423 Peptidoglycan polymer (n-1 subunits)